One subsystem of 12918_2017_441_MOESM3_ESM (jcapels/boimmg), a genome-scale metabolic model of an organism or community that the file does not name: 16 reactions and 9 genes.

- Epimelibiose + H2O -> D-Galactose + D-Mannose in the H. epimelibiose galactohydrolase (EC 3.2.1.22), encoded by NSV4U007636.m.25861 or evm.model.NODE_1024_length_2493_cov_30.169676.2.
- ATP + D-Galactose -> ADP + alpha-D-Galactose 1-phosphate + H+ in the H. galactokinase, chloroplast (EC 2.7.1.6), encoded by NSV4U002931.m.19173 or NSV4U002931.m.19174 or NSV4U002931.m.19178.
- Galactosylglycerol + H2O -> D-Galactose + Glycerol in the H. galactosylglycerol galactohydrolase (EC 3.2.1.22), encoded by NSV4U007636.m.25861 or evm.model.NODE_1024_length_2493_cov_30.169676.2.
- H2O + Lactose -> D-Galactose + alpha-D-glucose in the H. Lactose galactohydrolase (EC 3.2.1.108, 3.2.1.23), encoded by evm.model.NODE_8751_length_68855_cov_29.281389.9.
- H2O + melibiitol -> D-Galactose + D-Sorbitol in the H. Melibiitol galactohydrolase (EC 3.2.1.22), encoded by NSV4U007636.m.25861 or evm.model.NODE_1024_length_2493_cov_30.169676.2.
- H2O + manninotriose -> D-Galactose + Melibiose in the H. manninotriose galactohydrolase (EC 3.2.1.22), encoded by NSV4U007636.m.25861 or evm.model.NODE_1024_length_2493_cov_30.169676.2.
- H2O + Melibiose -> D-Galactose + alpha-D-glucose in the H. melibiose galactohydrolase (glc-A), encoded by NSV4U007636.m.25861 or evm.model.NODE_1024_length_2493_cov_30.169676.2.
- H2O + Melibiose -> D-Galactose + beta-D-glucose in the H. melibiose galactohydrolase (glc-B) (EC 3.2.1.22), encoded by NSV4U007636.m.25861 or evm.model.NODE_1024_length_2493_cov_30.169676.2.
- 1-alpha-D-Galactosyl-myo-inositol + H2O -> D-Galactose + myo-Inositol in the H. 3-O-alpha-D-Galactosyl-1D-myo-inositol galactohydrolase (EC 3.2.1.22), encoded by NSV4U007636.m.25861 or evm.model.NODE_1024_length_2493_cov_30.169676.2.
- H2O + stachyose -> D-Galactose + Raffinose in the H. stachyose galactohydrolase (EC 3.2.1.22, 3.2.1.26), encoded by NSV4U007636.m.25861 or evm.model.NODE_1024_length_2493_cov_30.169676.2.
- H2O + Raffinose -> D-Galactose + Sucrose in the H. Raffinose galactohydrolase (EC 3.2.1, 3.2.1.22), encoded by NSV4U007636.m.25861 or evm.model.NODE_1024_length_2493_cov_30.169676.2.
- D-Glucose 1-phosphate + H+ + UTP -> Diphosphate + UDP-glucose in the cytoplasm. UTP---glucose-1-phosphate uridylyltransferase, encoded by evm.model.NODE_5504_length_161644_cov_33.203144.37.
- UDP-glucose <-> UDP-galactose in the cytoplasm. UDP-glucose 4-epimerase, encoded by NSV4U003461.m.20000.
- myo-Inositol + UDP-galactose -> 1-alpha-D-Galactosyl-myo-inositol + H+ + UDP in the cytoplasm. inositol 3-alpha-galactosyltransferase (EC 2.4.1.123), encoded by evm.model.NODE_977_length_60640_cov_27.201237.4.
- 1-alpha-D-Galactosyl-myo-inositol + Sucrose -> myo-Inositol + Raffinose in the cytoplasm. 1-alpha-D-Galactosyl-myo-inositol:sucrose (EC 2.4.1.82), no gene assigned.
- D-Galactose + myo-Inositol <-> 1-alpha-D-Galactosyl-myo-inositol + H2O in the cytoplasm. 1 alpha D Galactosyl myo inositol galactohydrolase (EC 3.2.1.22), no gene assigned.

Genes: NSV4U007636.m.25861, evm.model.NODE_1024_length_2493_cov_30.169676.2, NSV4U002931.m.19173, NSV4U002931.m.19174, NSV4U002931.m.19178, evm.model.NODE_977_length_60640_cov_27.201237.4, evm.model.NODE_8751_length_68855_cov_29.281389.9, NSV4U003461.m.20000, evm.model.NODE_5504_length_161644_cov_33.203144.37

Subsystem: Galactose metabolism